Steroid degradation in Natranaerobius thermophilus (strain ATCC BAA-1301 / DSM 18059 / JW/NM-WN-LF)
Subsystem of Path2Models BMID000000140598, a genome-scale metabolic model of Natranaerobius thermophilus (strain ATCC BAA-1301 / DSM 18059 / JW/NM-WN-LF). It holds 6 reactions and 1 gene.
The model assigns no subsystems; reactions are grouped by the KEGG pathway of their KEGG reaction, so a group may be only a fragment of its pathway. Arrows are two-way because the pipeline did not curate directions.

1. 3,4-Dihydroxy-9,10-secoandrosta-1,3,5(10)-triene-9,17-dione:oxygen 4,5-oxidoreductase (decyclizing), EC 1.13.11.25
   H(+) + 3-Hydroxy-5,9,17-trioxo-4,5:9,10-disecoandrosta-1(10),2-dien-4-oate ⇌ 3,4-dihydroxy-9,10-secoandrosta-1,3,5(10)-triene-9,17-dione + dioxygen  (intracellular)
   KEGG R04597

2. 3-hydroxy-9,10-secoandrosta-1,3,5(10)-triene-9,17-dione,FMNH2:oxygen oxidoreductase, EC 1.14.14.12
   H(+) + H2O + 3,4-dihydroxy-9,10-secoandrosta-1,3,5(10)-triene-9,17-dione + flavin mononucleotide ⇌ FMNH2 + dioxygen + 3-hydroxy-9,10-secoandrosta-1,3,5(10)-triene-9,17-dione  (intracellular)
   KEGG R09819

3. R09885
   3-hydroxy-9,10-secoandrosta-1,3,5(10)-triene-9,17-dione ⇌ 9alpha-hydroxyandrosta-1,4-diene-3,17-dione  (intracellular)
   KEGG R09885

4. androsta-1,4-diene-3,17-dione,NADH:oxygen oxidoreductase (9alpha-hydroxylating), EC 1.14.13.142
   H2O + 9alpha-hydroxyandrosta-1,4-diene-3,17-dione + NAD(+) ⇌ H(+) + NADH(2-) + androsta-1,4-diene-3,17-dione + dioxygen  (intracellular)
   KEGG R09860

5. androstenedione:acceptor Delta1-oxidoreductase, EC 1.3.99.4
   androstenedione + an oxidized electron acceptor ⇌ AH2 + androsta-1,4-diene-3,17-dione  (intracellular)
   Genes: MetaCyc_GHRL_2527_MONOMER
   KEGG R09884

6. 4,5:9,10-diseco-3-hydroxy-5,9,17-trioxoandrosta-1(10),2-diene-4-oate hydrolase ( (2Z,4Z)-2-hydroxyhexa-2,4-dienoate-forming), EC 3.7.1.17
   H2O + 3-Hydroxy-5,9,17-trioxo-4,5:9,10-disecoandrosta-1(10),2-dien-4-oate ⇌ H(+) + 2-Hydroxy-cis-hex-2,4-dienoate + 9,17-dioxo-1,2,3,4,10,19-hexanorandrostan-5-oate  (intracellular)
   KEGG R09883